AGORA2 Eubacterium siraeum V10Sc8a: Glyoxylate and dicarboxylate metabolism
Organism: Eubacterium siraeum V10Sc8a
3 reactions and 4 genes.

reaction | equation | compartment | EC | gene rule | PMID
LCARS: lacaldehyde reductase (S-propane-1,2-diol forming) | H+ + (S)-lactaldehyde + NADH ⇌ (S)-propane-1,2-diol + NAD+ | cytosol | 1.1.1.77 | ES1_21710 | -
PGLYCP: Phosphoglycolate Phosphatase | 2-phosphonatoglycolate(3-) + H2O → glycolate + phosphate | cytosol | 3.1.3.18 | ES1_03150 or ES1_22280 | -
TARTD: L(+)-tartrate dehydratase | L-tartrate → H2O + Oxaloacetate | cytosol | 4.2.1.32 | ES1_25890 | -

Genes: ES1_21710, ES1_03150, ES1_22280, ES1_25890